Generated by homology with MetaCyc database (JunGeng/Microbiota-D3): glycogen degradation I
Organism: Roseburia hominis
3 reactions and 5 genes.

- ATP + D-Glucose -> ADP + D-glucose-6-phosphate + H+ in the system. glucokinase;alpha-D-glucopyranose 6-kinase;ATP:D-glucose 6-phosphotransferase;hexokinase (EC 2.7.1.1, 2.7.1.2), encoded by WP_014080894.1 or WP_044025060.1.
- alpha-D-glucopyranose 1-phosphate <-> D-glucose-6-phosphate in the system. phosphoglucomutase;alpha-phosphoglucomutase (EC 5.4.2.2), encoded by WP_014078632.1 or WP_014080416.1.
- D-Glucose + maltotetraose <-> Maltose + maltotriose in the system. amylomaltase;maltotriose alpha-1,4-glucanotransferase;maltotriose 4-alpha-glucanotransferase;maltotriose alpha-1,4-D-glucanotransferase (EC 2.4.1.25), encoded by WP_044024889.1.

Genes: WP_014080894.1, WP_044025060.1, WP_044024889.1, WP_014078632.1, WP_014080416.1